Pathway: Biosynthesis of nucleotide sugars - Mergibacter septicus
KEGG pathway msep01250
Organism: Mergibacter septicus (Prokaryotes > Bacteria > other Gammaproteobacteria > Mergibacter)
The steps and any description are KEGG's general ones. This genome's genes are matched to them by orthology.
Only part of this genome's gene assignments is listed here.
Class: Pathway map

UDP-MurNAc biosynthesis, Fru-6P => UDP-MurNAc (module M00995, complete in this genome)
1) D-Fructose 6-phosphate => D-Glucosamine 6-phosphate. L-Glutamine + D-Fructose 6-phosphate <=> L-Glutamate + D-Glucosamine 6-phosphate (R00768, EC 2.6.1.16). Catalysed by glutamine---fructose-6-phosphate transaminase (isomerizing): glmS (CEP49_04530).
2) D-Glucosamine 6-phosphate => alpha-D-Glucosamine 1-phosphate. alpha-D-Glucosamine 1-phosphate <=> D-Glucosamine 6-phosphate (R02060, EC 5.4.2.10). Catalysed by phosphoglucosamine mutase: CEP49_04860.
3) alpha-D-Glucosamine 1-phosphate => N-Acetyl-alpha-D-glucosamine 1-phosphate. Acetyl-CoA + alpha-D-Glucosamine 1-phosphate <=> CoA + N-Acetyl-alpha-D-glucosamine 1-phosphate (R05332, EC 2.3.1.157). Catalysed by bifunctional UDP-N-acetylglucosamine pyrophosphorylase / glucosamine-1-phosphate N-acetyltransferase: glmU (CEP49_05420).
4) N-Acetyl-alpha-D-glucosamine 1-phosphate => UDP-N-acetyl-alpha-D-glucosamine. UTP + N-Acetyl-alpha-D-glucosamine 1-phosphate <=> Diphosphate + UDP-N-acetyl-alpha-D-glucosamine (R00416, EC 2.7.7.23). Catalysed by bifunctional UDP-N-acetylglucosamine pyrophosphorylase / glucosamine-1-phosphate N-acetyltransferase: glmU.
5) UDP-N-acetyl-alpha-D-glucosamine => UDP-N-acetyl-3-(1-carboxyvinyl)-D-glucosamine. Phosphoenolpyruvate + UDP-N-acetyl-alpha-D-glucosamine <=> UDP-N-acetyl-3-(1-carboxyvinyl)-D-glucosamine + Orthophosphate (R00660, EC 2.5.1.7). Catalysed by UDP-N-acetylglucosamine 1-carboxyvinyltransferase: murA (CEP49_08130).
6) UDP-N-acetyl-3-(1-carboxyvinyl)-D-glucosamine => UDP-N-acetylmuramate. UDP-N-acetylmuramate + NAD+ <=> UDP-N-acetyl-3-(1-carboxyvinyl)-D-glucosamine + NADH + H+ (R03191, EC 1.3.1.98). Catalysed by UDP-N-acetylmuramate dehydrogenase: CEP49_04950. Alternatively: UDP-N-acetylmuramate + NADP+ <=> UDP-N-acetyl-3-(1-carboxyvinyl)-D-glucosamine + NADPH + H+ (R03192, EC 1.3.1.98). Catalysed by UDP-N-acetylmuramate dehydrogenase: CEP49_04950.

ADP-LDmanHep biosynthesis, sedoheptulose-7P => ADP-LDmanHep (module M00064, complete in this genome)
1) Sedoheptulose 7-phosphate <=> D-glycero-beta-D-manno-Heptose 7-phosphate (R05645, EC 5.3.1.28). Catalysed by D-sedoheptulose 7-phosphate isomerase: CEP49_04505.
2) D-glycero-beta-D-manno-Heptose 7-phosphate => D-glycero-beta-D-manno-Heptose 1,7-bisphosphate. ATP + D-glycero-beta-D-manno-Heptose 7-phosphate <=> ADP + D-glycero-beta-D-manno-Heptose 1,7-bisphosphate (R05646, EC 2.7.1.167). Catalysed by D-beta-D-heptose 7-phosphate kinase / D-beta-D-heptose 1-phosphate adenosyltransferase: CEP49_02850.
3) D-glycero-beta-D-manno-Heptose 1,7-bisphosphate => D-glycero-beta-D-manno-Heptose 1-phosphate. D-glycero-beta-D-manno-Heptose 1,7-bisphosphate + H2O <=> D-glycero-beta-D-manno-Heptose 1-phosphate + Orthophosphate (R05647, EC 3.1.3.82). Catalysed by D-glycero-D-manno-heptose 1,7-bisphosphate phosphatase: CEP49_08355.
4) D-glycero-beta-D-manno-Heptose 1-phosphate => ADP-D-glycero-beta-D-manno-heptose. ATP + D-glycero-beta-D-manno-Heptose 1-phosphate <=> Diphosphate + ADP-D-glycero-beta-D-manno-heptose (R05644, EC 2.7.7.70). Catalysed by D-beta-D-heptose 7-phosphate kinase / D-beta-D-heptose 1-phosphate adenosyltransferase: CEP49_02850.
5) ADP-D-glycero-beta-D-manno-heptose <=> ADP-L-glycero-beta-D-manno-heptose (R05176, EC 5.1.3.20). Catalysed by ADP-L-glycero-D-manno-heptose 6-epimerase: CEP49_06175.

CMP-KDO biosynthesis, ribulose-5P => CMP-KDO (module M00063, complete in this genome)
1) D-Ribulose 5-phosphate => D-Arabinose 5-phosphate. D-Arabinose 5-phosphate <=> D-Ribulose 5-phosphate (R01530, EC 5.3.1.13). Catalysed by arabinose-5-phosphate isomerase: CEP49_00880.
2) D-Arabinose 5-phosphate => 3-Deoxy-D-manno-octulosonate 8-phosphate. 3-Deoxy-D-manno-octulosonate 8-phosphate + Orthophosphate <=> Phosphoenolpyruvate + D-Arabinose 5-phosphate + H2O (R03254, EC 2.5.1.55). Catalysed by 2-dehydro-3-deoxyphosphooctonate aldolase (KDO 8-P synthase): CEP49_01405.
3) 3-Deoxy-D-manno-octulosonate 8-phosphate => 3-Deoxy-D-manno-octulosonate. 3-Deoxy-D-manno-octulosonate 8-phosphate + H2O <=> 3-Deoxy-D-manno-octulosonate + Orthophosphate (R03350, EC 3.1.3.45). Catalysed by 3-deoxy-D-manno-octulosonate 8-phosphate phosphatase (KDO 8-P phosphatase): CEP49_00885.
4) 3-Deoxy-D-manno-octulosonate => CMP-3-deoxy-D-manno-octulosonate. CTP + 3-Deoxy-D-manno-octulosonate <=> Diphosphate + CMP-3-deoxy-D-manno-octulosonate (R03351, EC 2.7.7.38). Catalysed by 3-deoxy-manno-octulosonate cytidylyltransferase (CMP-KDO synthetase): CEP49_00505.

UDP-Gal biosynthesis, Gal => UDP-Gal (module M00554, complete in this genome)
1) alpha-D-Galactose => alpha-D-Galactose 1-phosphate. ATP + alpha-D-Galactose <=> ADP + alpha-D-Galactose 1-phosphate (R01092, EC 2.7.1.6). Catalysed by galactokinase: CEP49_03030.
2) alpha-D-Galactose 1-phosphate => UDP-alpha-D-galactose. UDP-glucose + alpha-D-Galactose 1-phosphate <=> D-Glucose 1-phosphate + UDP-alpha-D-galactose (R00955, EC 2.7.7.12). Catalysed by UDPglucose--hexose-1-phosphate uridylyltransferase: CEP49_03025.

GDP-DDmanHep biosynthesis, sedoheptulose-7P => GDP-DDmanHep (module M01028, partly present)
1) Sedoheptulose 7-phosphate <=> D-glycero-alpha-D-manno-Heptose 7-phosphate (R09769, EC 5.3.1.28). Catalysed by D-sedoheptulose 7-phosphate isomerase: CEP49_04505.
2) D-glycero-alpha-D-manno-Heptose 7-phosphate => D-glycero-alpha-D-manno-Heptose 1,7-bisphosphate. Reaction R09770.
3) D-glycero-alpha-D-manno-Heptose 1,7-bisphosphate => D-glycero-alpha-D-manno-Heptose 1-phosphate. D-glycero-alpha-D-manno-Heptose 1,7-bisphosphate + H2O <=> D-glycero-alpha-D-manno-Heptose 1-phosphate + Orthophosphate (R09771, EC 3.1.3.83). Catalysed by D-glycero-D-manno-heptose 1,7-bisphosphate phosphatase: CEP49_08355.
4) D-glycero-alpha-D-manno-Heptose 1-phosphate => GDP-D-glycero-alpha-D-manno-heptose. Reaction R09772.

GDP-Man biosynthesis, Fru-6P => GDP-Man (module M01000, partly present)
1) D-Fructose 6-phosphate <=> D-Mannose 6-phosphate. D-Mannose 6-phosphate <=> D-Fructose 6-phosphate (R00772, EC 5.3.1.8). Catalysed by mannose-6-phosphate isomerase: manA (CEP49_07175).
2) D-Mannose 6-phosphate <=> D-Mannose 1-phosphate (R01818, EC 5.4.2.8). Catalysed by phosphomannomutase: CEP49_04015.
3) D-Mannose 1-phosphate => GDP-mannose. Reaction R00885.

Further reactions
- dTDP-glucose => dTDP-4-oxo-6-deoxy-D-glucose. dTDP-glucose <=> dTDP-4-oxo-6-deoxy-D-glucose + H2O (R06513, EC 4.2.1.46). Catalysed by dTDP-glucose 4,6-dehydratase: rfbB (CEP49_08485).
- D-Glucose 1-phosphate => UDP-glucose. UTP + D-Glucose 1-phosphate <=> Diphosphate + UDP-glucose (R00289, EC 2.7.7.9). Catalysed by UTP--glucose-1-phosphate uridylyltransferase: galU (CEP49_04020).
- UDP-glucose => UDP-glucuronate. UDP-glucose + H2O + 2 NAD+ <=> UDP-glucuronate + 2 NADH + 2 H+ (R00286, EC 1.1.1.22). Catalysed by UDPglucose 6-dehydrogenase: CEP49_03395.
- N-Acetyl-D-glucosamine => N-Acetyl-D-glucosamine 6-phosphate. ATP + N-Acetyl-D-glucosamine <=> ADP + N-Acetyl-D-glucosamine 6-phosphate (R01201, EC 2.7.1.59). Catalysed by N-acetylglucosamine kinase: CEP49_01245.
- UDP-glucose <=> UDP-alpha-D-galactose (R00291, EC 5.1.3.2). Catalysed by UDP-glucose 4-epimerase: galE (CEP49_08455).
- alpha-D-Glucose 6-phosphate <=> D-Fructose 6-phosphate (R13199, EC 5.3.1.9). Catalysed by glucose-6-phosphate isomerase: CEP49_01080.

Modules complete in this genome
- CMP-KDO biosynthesis, ribulose-5P => CMP-KDO (M00063)
- ADP-LDmanHep biosynthesis, sedoheptulose-7P => ADP-LDmanHep (M00064)
- UDP-Gal biosynthesis, Gal => UDP-Gal (M00554)
- UDP-GlcNAc biosynthesis, prokaryotes, Fru-6P => UDP-GlcNAc (M00909)
- UDP-MurNAc biosynthesis, Fru-6P => UDP-MurNAc (M00995)
